Cationic antimicrobial peptide (CAMP) resistance - Providencia stuartii 2017-45-35
KEGG pathway ptha01503
Organism: Providencia stuartii 2017-45-35 (Prokaryotes > Bacteria > Enterobacteria > Providencia)
Projected from a reference pathway through KEGG orthologs, so not all of it need apply to this organism.
Class: Human Diseases > Drug resistance: antimicrobial

[Interactions and regulation (reference wiring, genes placed by orthology)]
- Key: -> activation, -| inhibition, => induced expression, =| repressed expression, --- binding, -+- dissociation, ..> indirect effect, -/- lost interaction, ... state change.
- C18G peptide -> phoQ
- phoQ -> phoP
- phoP => pagP; arnB; arnC; arnA; arnD; arnT; arnE; arnF
- sapA --- sapB
- sapD --- sapB
- sapF --- sapC
- nlpE -> cpxA
- cpxA -> cpxR
- cpxR => amiC/amiB; OI982_03830 [ldtA_B_C_E]; dsbA; ppiA
- OI982_18790 [acrA] --- OI982_18785 [acrB]
- the complex of OI982_18790 [acrA] + OI982_18785 [acrB] --- tolC
- lpxA -> KDO2-lipid A

[Genes]
- phoQ (OI982_00505): two-component system sensor histidine kinase PhoQ [K07637; EC 2.7.13.3]
- phoP (OI982_00510): two-component system response regulator PhoP [K07660]
- pagP (OI982_00960): lipid IV(A) palmitoyltransferase PagP [K12973; EC 2.3.1.251]
- arnB (OI982_03980): UDP-4-amino-4-deoxy-L-arabinose aminotransferase [K07806; EC 2.6.1.87]
- arnC (OI982_03975): undecaprenyl-phosphate 4-deoxy-4-formamido-L-arabinose transferase [K10012; EC 2.4.2.53]
- arnA (OI982_03970): bifunctional UDP-4-amino-4-deoxy-L-arabinose formyltransferase/UDP-glucuronic acid oxidase ArnA [K10011; EC 2.1.2.13, 1.1.1.305]
- arnD (OI982_03965): 4-deoxy-4-formamido-L-arabinose-phosphoundecaprenol deformylase [K13014; EC 3.5.1.-]
- arnT (OI982_03960): lipid IV(A) 4-amino-4-deoxy-L-arabinosyltransferase [K07264; EC 2.4.2.43]
- arnT (OI982_14955): lipid IV(A) 4-amino-4-deoxy-L-arabinosyltransferase [K07264; EC 2.4.2.43]
- arnE (OI982_03955): 4-amino-4-deoxy-L-arabinose-phosphoundecaprenol flippase subunit ArnE [K12962]
- arnF (OI982_03950): 4-amino-4-deoxy-L-arabinose-phosphoundecaprenol flippase subunit ArnF [K12963]
- sapA (OI982_03670): peptide ABC transporter substrate-binding protein SapA [K19226]
- sapB (OI982_03675): putrescine ABC transporter permease SapB [K19227]
- sapC (OI982_03680): peptide ABC transporter permease SapC [K19228]
- sapD (OI982_03685): peptide ABC transporter ATP-binding protein SapD [K19229]
- sapF (OI982_03690): peptide ABC transporter ATP-binding protein SapF [K19230]
- nlpE (OI982_07660): envelope stress response activation lipoprotein NlpE [K06079]
- cpxA (OI982_12230): envelope stress sensor histidine kinase CpxA [K07640; EC 2.7.13.3]
- cpxR (OI982_12225): envelope stress response regulator transcription factor CpxR [K07662]
- amiC (OI982_08675): N-acetylmuramoyl-L-alanine amidase AmiC [K01448; EC 3.5.1.28]
- amiB (OI982_11255): N-acetylmuramoyl-L-alanine amidase AmiB [K01448; EC 3.5.1.28]
- OI982_03830: L,D-transpeptidase family protein [K19236]
- dsbA (OI982_14210): thiol:disulfide interchange protein DsbA [K03673; EC 1.8.4.15]
- ppiA (OI982_14240): peptidylprolyl isomerase A [K03767; EC 5.2.1.8]
- OI982_18790: efflux RND transporter periplasmic adaptor subunit [K03585]
- OI982_18785: efflux RND transporter permease subunit [K18138]
- tolC (OI982_09115): outer membrane channel protein TolC [K12340]
- tolC (OI982_14225): outer membrane channel protein TolC [K12340]
- lpxA (OI982_07700): acyl-ACP--UDP-N-acetylglucosamine O-acyltransferase [K00677; EC 2.3.1.129]
